Arginine and proline metabolism in Methanocaldococcus jannaschii DSM 2661
Subsystem of No description (dengxiao01/model_contorl), a genome-scale metabolic model of Methanocaldococcus jannaschii DSM 2661. It holds 10 reactions and 12 genes.
The model file names no subsystems; reactions are grouped by the subsystem or pathway that their identifiers have in BiGG, VMH, KEGG or MetaCyc, so a group may be only a fragment of its pathway.

1. mnxr102137, EC 2.1.3.3, 2.1.3.6
   carbamoyl phosphate + L-ornithine ⇌ H(+) + L-citrulline + phosphate  (generic compartment 1)
   Genes: argF;MJ0881
   Rhea 19513, 19514; KEGG R01398; MetaNetX MNXR102137

2. mnxr138060, EC 6.3.4.5
   L-aspartate + ATP + L-citrulline ⇌ diphosphate + N-(L-Arginino)succinate + AMP  (generic compartment 1)
   Genes: argG;MJ0429
   Rhea 10932, 10933; KEGG R01954; MetaNetX MNXR138060

3. mnxr138059, EC 4.3.2.1
   H(+) + fumarate + L-arginine ⇌ N-(L-Arginino)succinate  (generic compartment 1)
   Genes: argH;MJ0791
   Rhea 24020, 24021; KEGG R01086; MetaNetX MNXR138059

4. mnxr188460, EC 5.3.1.23
   S-methyl-5-thio-alpha-D-ribose 1-phosphate ⇌ S-methyl-5-thio-D-ribulose 1-phosphate  (generic compartment 1)
   Genes: mtnA [MJ0454]
   Rhea 19989, 19990; KEGG R04420; MetaNetX MNXR188460

5. mnxr190583, EC 4.1.1.19, 4.1.1.50
   (S)-S-adenosyl-L-methionine + H(+) ⇌ S-adenosyl 3-(methylsulfanyl)propylamine + CO2  (generic compartment 1)
   Genes: speH;MJ0315
   Rhea 15981, 15982; KEGG R00178; MetaNetX MNXR190583

6. mnxr95530, EC 1.2.1.38
   N-acetyl-L-glutamate 5-semialdehyde + NADP(+) + phosphate ⇌ N-acetyl-L-glutamyl 5-phosphate + H(+) + NADPH  (generic compartment 1)
   Genes: argC;MJ1096
   Rhea 21588, 21589; KEGG R03443; MetaNetX MNXR95530

7. mnxr95256, EC 2.7.2.8
   N-acetyl-L-glutamyl 5-phosphate + ADP ⇌ ATP + N-acetyl-L-glutamate  (generic compartment 1)
   Genes: argB;MJ0069
   Rhea 14629, 14630; KEGG R02649; MetaNetX MNXR95256

8. mnxr95554, EC 3.5.3.1, 3.5.3.11
   urea + putrescine ⇌ agmatine + H2O  (generic compartment 1)
   Genes: speB;MJ0309
   Rhea 13929, 13930; KEGG R01157; MetaNetX MNXR95554

9. mnxr95940, EC 4.1.1.19
   CO2 + agmatine ⇌ H(+) + L-arginine  (generic compartment 1)
   Genes: pdaD;MJ0316
   Rhea 17641, 17642; KEGG R00566; MetaNetX MNXR95940

10. mnxr96485, EC 6.3.4.16, 6.3.5.5
   carbamoyl phosphate + 2 H(+) + 2 ADP + L-glutamate + phosphate ⇌ L-glutamine + 2 ATP + hydrogencarbonate + H2O  (generic compartment 1)
   Genes: carA;MJ1019 or carB1;MJ1378 or carB2;MJ1381
   Rhea 18633, 18634; KEGG R00575; MetaNetX MNXR96485

Genes: argF;MJ0881, argH;MJ0791, argG;MJ0429, mtnA, speH;MJ0315, argB;MJ0069, argC;MJ1096, speB;MJ0309, pdaD;MJ0316, carA;MJ1019, carB1;MJ1378, carB2;MJ1381